Fatty acid biosynthesis in Cyanothece sp. (strain PCC 8802)
Subsystem of Path2Models BMID000000141964, a genome-scale metabolic model of Cyanothece sp. (strain PCC 8802). It holds 45 reactions and 14 genes.
The model assigns no subsystems; reactions are grouped by the KEGG pathway of their KEGG reaction, so a group may be only a fragment of its pathway. Arrows are two-way because the pipeline did not curate directions.

reaction | equation | compartment | EC | gene rule | PMID
R07765 | H(+) + NADH(2-) + (2E)-Octadecenoyl-[acp] <-> Octadecanoyl-[acyl-carrier protein] + NAD(+) | intracellular | 1.3.1.93 | Cyan8802_2081 | -
Acyl-[acyl-carrier-protein],hydrogen-donor:oxygen oxidoreductase | Oleoyl-[acyl-carrier protein] + 2 H2O + an oxidized electron acceptor <-> Octadecanoyl-[acyl-carrier protein] + AH2 + dioxygen | intracellular | 1.14.19.2 | Cyan8802_0662 | -
Hexadecanoyl-[acyl-carrier protein]:malonyl-CoA C-acyltransferase(decarboxylating, oxoacyl- and enoyl-reducing) | H(+) + NADH(2-) + trans-Hexadec-2-enoyl-[acp] <-> NAD(+) + palmitoyl-[acyl-carrier protein] | intracellular | 1.3.1.9, 2.3.1.86 | Cyan8802_2081 | -
R07762 | CO(2) + 3-Oxostearoyl-[acp] + holo-[acyl-carrier protein] <-> carboxyacetyl-[acyl-carrier protein] + palmitoyl-[acyl-carrier protein] | intracellular | 2.3.1.179, 2.3.1.199, 2.3.1.41 | Cyan8802_1206 or Cyan8802_2873 | -
Hexadecanoyl-[acyl-carrier protein:malonyl-CoA C-acyltransferase(decarboxylating, oxoacyl- and enoyl-reducing and thioester-hydrolysing) | H(+) + trans-Hexadec-2-enoyl-[acp] + NADPH <-> NADP(+) + palmitoyl-[acyl-carrier protein] | intracellular | 1.3.1.10, 2.3.1.85 | Cyan8802_2081 | -
R07763 | H(+) + 3-Oxostearoyl-[acp] + NADPH <-> 3-Hydroxyoctadecanoyl-[acp] + NADP(+) | intracellular | 1.1.1.100 | Cyan8802_2434 or Cyan8802_4325 | -
R07764 | H2O + (2E)-Octadecenoyl-[acp] <-> 3-Hydroxyoctadecanoyl-[acp] | intracellular | 4.2.1.134 | Cyan8802_1975 | -
(3R)-3-Hydroxypalmitoyl-[acyl-carrier-protein]:NADP+ oxidoreductase | H(+) + 3-oxopalmitoyl-[acyl-carrier protein] + NADPH <-> (3R)-3-Hydroxypalmitoyl-[acyl-carrier protein] + NADP(+) | intracellular | 1.1.1.100, 2.3.1.85, 2.3.1.86 | Cyan8802_2434 or Cyan8802_4325 | -
(3R)-3-Hydroxypalmitoyl-[acyl-carrier-protein] hydro-lyase | H2O + trans-Hexadec-2-enoyl-[acp] <-> (3R)-3-Hydroxypalmitoyl-[acyl-carrier protein] | intracellular | 2.3.1.85, 2.3.1.86, 4.2.1.59, 4.2.1.61 | Cyan8802_1975 | -
(3R)-3-Hydroxytetradecanoyl-[acyl-carrier-protein]:NADP+ oxidoreductase | H(+) + 3-Oxotetradecanoyl-[acp] + NADPH <-> (3R)-3-Hydroxytetradecanoyl-[acyl-carrier protein] + NADP(+) | intracellular | 1.1.1.100, 2.3.1.85, 2.3.1.86 | Cyan8802_2434 or Cyan8802_4325 | -
(3R)-3-Hydroxypalmitoyl-[acyl-carrier-protein] hydro-lyase | H2O + trans-Tetradec-2-enoyl-[acp] <-> (3R)-3-Hydroxytetradecanoyl-[acyl-carrier protein] | intracellular | 2.3.1.85, 2.3.1.86, 4.2.1.59, 4.2.1.61 | Cyan8802_1975 | -
(3R)-3-Hydroxydodecanoyl-[acyl-carrier-protein]:NADP+ oxidoreductase | H(+) + 3-Oxododecanoyl-[acp] + NADPH <-> (R)-3-Hydroxydodecanoyl-[acp] + NADP(+) | intracellular | 1.1.1.100, 2.3.1.85, 2.3.1.86 | Cyan8802_2434 or Cyan8802_4325 | -
(3R)-3-Hydroxybutanoyl-[acyl-carrier-protein] hydro-lyase | H2O + trans-Dodec-2-enoyl-[acp] <-> (R)-3-Hydroxydodecanoyl-[acp] | intracellular | 2.3.1.85, 2.3.1.86, 4.2.1.58, 4.2.1.59, 4.2.1.60, 4.2.1.61 | Cyan8802_1975 | -
(3R)-3-Hydroxydecanoyl-[acyl-carrier-protein]:NADP+ oxidoreductase | H(+) + 3-Oxodecanoyl-[acp] + NADPH <-> (3R)-3-Hydroxydecanoyl-[acyl-carrier protein] + NADP(+) | intracellular | 1.1.1.100, 2.3.1.85, 2.3.1.86 | Cyan8802_2434 or Cyan8802_4325 | -
(3R)-3-Hydroxybutanoyl-[acyl-carrier-protein] hydro-lyase | H2O + trans-Dec-2-enoyl-[acp] <-> (3R)-3-Hydroxydecanoyl-[acyl-carrier protein] | intracellular | 2.3.1.85, 2.3.1.86, 4.2.1.58, 4.2.1.59, 4.2.1.60, 4.2.1.61 | Cyan8802_1975 | -
(3R)-3-Hydroxyoctanoyl-[acyl-carrier-protein]:NADP+ oxidoreductase | H(+) + 3-Oxooctanoyl-[acp] + NADPH <-> (3R)-3-Hydroxyoctanoyl-[acyl-carrier protein] + NADP(+) | intracellular | 1.1.1.100, 2.3.1.85, 2.3.1.86 | Cyan8802_2434 or Cyan8802_4325 | -
(3R)-3-Hydroxybutanoyl-[acyl-carrier-protein] hydro-lyase | H2O + trans-Oct-2-enoyl-[acp] <-> (3R)-3-Hydroxyoctanoyl-[acyl-carrier protein] | intracellular | 2.3.1.85, 2.3.1.86, 4.2.1.58, 4.2.1.59, 4.2.1.61 | Cyan8802_1975 | -
(3R)-3-Hydroxyhexanoyl-[acyl-carrier-protein]:NADP+ oxidoreductase | H(+) + 3-Oxohexanoyl-[acp] + NADPH <-> (R)-3-Hydroxyhexanoyl-[acp] + NADP(+) | intracellular | 1.1.1.100, 2.3.1.85, 2.3.1.86 | Cyan8802_2434 or Cyan8802_4325 | -
(3R)-3-Hydroxybutanoyl-[acyl-carrier-protein] hydro-lyase | H2O + trans-Hex-2-enoyl-[acp] <-> (R)-3-Hydroxyhexanoyl-[acp] | intracellular | 2.3.1.85, 2.3.1.86, 4.2.1.58, 4.2.1.59 | Cyan8802_1975 | -
(3R)-3-Hydroxybutanoyl-[acyl-carrier protein]:NADP+ oxidoreductase | H(+) + acetoacetyl-[acyl-carrier protein] + NADPH <-> NADP(+) + (3R)-3-Hydroxybutanoyl-[acyl-carrier protein] | intracellular | 1.1.1.100, 2.3.1.85, 2.3.1.86 | Cyan8802_2434 or Cyan8802_4325 | -
(3R)-3-Hydroxybutanoyl-[acyl-carrier-protein] hydro-lyase | H2O + But-2-enoyl-[acyl-carrier protein] <-> (3R)-3-Hydroxybutanoyl-[acyl-carrier protein] | intracellular | 4.2.1.58, 4.2.1.59 | Cyan8802_1975 | -
Tetradecanoyl-[acyl-carrier protein]:malonyl-CoA C-acyltransferase(decarboxylating, oxoacyl- and enoyl-reducing and thioester-hydrolysing) | H(+) + trans-Tetradec-2-enoyl-[acp] + NADPH <-> NADP(+) + myristoyl-[acyl-carrier protein] | intracellular | 1.3.1.10, 2.3.1.85 | Cyan8802_2081 | -
Tetradecanoyl-[acyl-carrier protein]:malonyl-[acyl-carrier-protein] C-acyltransferase (decarboxylating) | CO(2) + 3-oxopalmitoyl-[acyl-carrier protein] + holo-[acyl-carrier protein] <-> carboxyacetyl-[acyl-carrier protein] + myristoyl-[acyl-carrier protein] | intracellular | 2.3.1.179, 2.3.1.180, 2.3.1.41, 2.3.1.85, 2.3.1.86 | Cyan8802_1206 or Cyan8802_2873 | -
Acyl-[acyl-carrier-protein]:malonyl-[acyl-carrier-protein] C-acyltransferase (decarboxylating) | acetyl-[acyl-carrier protein] + carboxyacetyl-[acyl-carrier protein] <-> acetoacetyl-[acyl-carrier protein] + CO(2) + holo-[acyl-carrier protein] | intracellular | 2.3.1.179, 2.3.1.180, 2.3.1.41, 2.3.1.85, 2.3.1.86 | Cyan8802_1833 or Cyan8802_1206 or Cyan8802_2873 | -
acetyl-CoA:[acyl-carrier-protein] S-acetyltransferase | CoA + acetyl-[acyl-carrier protein] <-> acetyl-CoA(4-) + holo-[acyl-carrier protein] | intracellular | 2.3.1.179, 2.3.1.180, 2.3.1.38, 2.3.1.41, 2.3.1.85, 2.3.1.86 | Cyan8802_1833 | -
dodecanoyl-[acyl-carrier-protein]:malonyl-[acyl-carrier-protein] C-acyltransferase (decarboxylating) | CO(2) + 3-Oxotetradecanoyl-[acp] + holo-[acyl-carrier protein] <-> carboxyacetyl-[acyl-carrier protein] + a dodecanoyl-[acp] | intracellular | 2.3.1.179, 2.3.1.180, 2.3.1.41, 2.3.1.85, 2.3.1.86 | Cyan8802_1206 or Cyan8802_2873 | -
Dodecanoyl-[acyl-carrier protein]:malonyl-CoA C-acyltransferase(decarboxylating, oxoacyl- and enoyl-reducing) | H(+) + NADH(2-) + trans-Dodec-2-enoyl-[acp] <-> a dodecanoyl-[acp] + NAD(+) | intracellular | 1.3.1.9, 2.3.1.86 | Cyan8802_2081 | -
Dodecanoyl-[acyl-carrier protein]: malonyl-CoA C-acyltransferase(decarboxylating, oxoacyl- and enoyl-reducing and thioester-hydrolysing) | H(+) + trans-Dodec-2-enoyl-[acp] + NADPH <-> NADP(+) + a dodecanoyl-[acp] | intracellular | 1.3.1.10, 2.3.1.85 | Cyan8802_2081 | -
Dodecanoyl-[acyl-carrier-protein] hydrolase | H2O + a dodecanoyl-[acp] <-> H(+) + laurate + holo-[acyl-carrier protein] | intracellular | 3.1.2.14, 3.1.2.21 | - | -
Decanoyl-[acyl-carrier protein]:malonyl-[acyl-carrier-protein] C-acyltransferase (decarboxylating) | CO(2) + 3-Oxododecanoyl-[acp] + holo-[acyl-carrier protein] <-> decanoyl-[acyl-carrier protein] + carboxyacetyl-[acyl-carrier protein] | intracellular | 2.3.1.179, 2.3.1.180, 2.3.1.41, 2.3.1.85, 2.3.1.86 | Cyan8802_1206 or Cyan8802_2873 | -
Decanoyl-[acyl-carrier protein]:malonyl-CoA C-acyltransferase(decarboxylating, oxoacyl- and enoyl-reducing) | H(+) + NADH(2-) + trans-Dec-2-enoyl-[acp] <-> decanoyl-[acyl-carrier protein] + NAD(+) | intracellular | 1.3.1.9, 2.3.1.86 | Cyan8802_2081 | -
Decanoyl-[acyl-carrier protein]:malonyl-CoA C-acyltransferase(decarboxylating, oxoacyl- and enoyl-reducing and thioester-hydrolysing) | H(+) + trans-Dec-2-enoyl-[acp] + NADPH <-> decanoyl-[acyl-carrier protein] + NADP(+) | intracellular | 1.3.1.10, 2.3.1.85 | Cyan8802_2081 | -
Octanoyl-[acyl-carrier protein]:malonyl-CoA C-acyltransferase(decarboxylating, oxoacyl- and enoyl-reducing and thioester-hydrolysing) | H(+) + trans-Oct-2-enoyl-[acp] + NADPH <-> NADP(+) + octanoyl-[acyl-carrier protein] | intracellular | 1.3.1.10, 2.3.1.85 | Cyan8802_2081 | -
Hexanoyl-[acyl-carrier protein]:oxoacyl- and enoyl-reducing and thioester-hydrolysing) | H(+) + trans-Hex-2-enoyl-[acp] + NADPH <-> Hexanoyl-[acp] + NADP(+) | intracellular | 1.3.1.10, 2.3.1.85 | Cyan8802_2081 | -
hexanoyl-[acyl-carrier protein]:malonyl-[acyl-carrier-protein] C-acyltransferase (decarboxylating) | CO(2) + 3-Oxooctanoyl-[acp] + holo-[acyl-carrier protein] <-> carboxyacetyl-[acyl-carrier protein] + Hexanoyl-[acp] | intracellular | 2.3.1.179, 2.3.1.180, 2.3.1.41, 2.3.1.85, 2.3.1.86 | Cyan8802_1206 or Cyan8802_2873 | -
Hexanoyl-[acyl-carrier protein]:malonyl-CoA C-acyltransferase(decarboxylating, oxoacyl- and enoyl-reducing) | H(+) + NADH(2-) + trans-Hex-2-enoyl-[acp] <-> Hexanoyl-[acp] + NAD(+) | intracellular | 1.3.1.9, 2.3.1.86 | Cyan8802_2081 | -
Tetradecanoyl-[acyl-carrier protein]:malonyl-CoA C-acyltransferase(decarboxylating, oxoacyl- and enoyl-reducing) | H(+) + NADH(2-) + trans-Tetradec-2-enoyl-[acp] <-> myristoyl-[acyl-carrier protein] + NAD(+) | intracellular | 1.3.1.9, 2.3.1.86 | Cyan8802_2081 | -
Octanoyl-[acyl-carrier protein]:malonyl-CoA C-acyltransferase(decarboxylating, oxoacyl- and enoyl-reducing) | H(+) + NADH(2-) + trans-Oct-2-enoyl-[acp] <-> NAD(+) + octanoyl-[acyl-carrier protein] | intracellular | 1.3.1.9, 2.3.1.86 | Cyan8802_2081 | -
Butyryl-[acyl-carrier protein]:malonyl-CoA C-acyltransferase(decarboxylating, oxoacyl- and enoyl-reducing) | H(+) + NADH(2-) + But-2-enoyl-[acyl-carrier protein] <-> Butyryl-[acp] + NAD(+) | intracellular | 1.3.1.9, 2.3.1.86 | Cyan8802_2081 | -
butyryl-[acyl-carrier protein]:malonyl-[acyl-carrier-protein] C-acyltransferase (decarboxylating) | CO(2) + 3-Oxohexanoyl-[acp] + holo-[acyl-carrier protein] <-> carboxyacetyl-[acyl-carrier protein] + Butyryl-[acp] | intracellular | 2.3.1.179, 2.3.1.180, 2.3.1.41, 2.3.1.85, 2.3.1.86 | Cyan8802_1206 or Cyan8802_2873 | -
Butyryl-[acyl-carrier protein]:malonyl-CoA C-acyltransferase(decarboxylating, oxoacyl- and enoyl-reducing and thioester-hydrolysing) | H(+) + But-2-enoyl-[acyl-carrier protein] + NADPH <-> Butyryl-[acp] + NADP(+) | intracellular | 1.3.1.10 | Cyan8802_2081 | -
Octanoyl-[acyl-carrier protein]:malonyl-[acyl-carrier-protein] C-acyltransferase (decarboxylating) | CO(2) + 3-Oxodecanoyl-[acp] + holo-[acyl-carrier protein] <-> carboxyacetyl-[acyl-carrier protein] + octanoyl-[acyl-carrier protein] | intracellular | 2.3.1.179, 2.3.1.180, 2.3.1.41, 2.3.1.85, 2.3.1.86 | Cyan8802_1206 or Cyan8802_2873 | -
Malonyl-CoA:[acyl-carrier-protein] S-malonyltransferase | CoA + carboxyacetyl-[acyl-carrier protein] <-> malonyl-CoA(5-) + holo-[acyl-carrier protein] | intracellular | 2.3.1.0, 2.3.1.39, 2.3.1.85, 2.3.1.86 | Cyan8802_1832 | -
Acetyl-CoA:carbon-dioxide ligase (ADP-forming) | H(+) + malonyl-CoA(5-) + ADP + phosphate <-> acetyl-CoA(4-) + ATP + bicarbonate | intracellular | 6.4.1.2 | Cyan8802_0197 or Cyan8802_0565 or Cyan8802_0937 or Cyan8802_1455 | -
Palmitate:CoA ligase (AMP-forming) | diphosphate(3-) + AMP + palmitoyl-CoA <-> palmitate + CoA + ATP | intracellular | 6.2.1.12, 6.2.1.3 | Cyan8802_0339 | -

Genes: Cyan8802_2081, Cyan8802_1975, Cyan8802_1206, Cyan8802_2873, Cyan8802_2434, Cyan8802_4325, Cyan8802_1833, Cyan8802_1832, Cyan8802_0339, Cyan8802_0197, Cyan8802_0565, Cyan8802_0937, Cyan8802_1455, Cyan8802_0662